AGORA2 Staphylococcus epidermidis A487: Nucleotide interconversion
Organism: Staphylococcus epidermidis A487
69 reactions and 33 genes.

- 2,3-cyclic UMP(1-) + Water -> 3-UMP(2-) + proton in the cytosol. 2,3-Cyclic UMP 3-nucleotidohydrolase (EC 3.1.4.16), encoded by SEA486_RS10905 or SEA486_RS03095.
- 2,3-Cyclic CMP + Water -> 3-cmp + proton in the cytosol. 2,3-Cyclic CMP 3-nucleotidohydrolase (EC 3.1.4.16), encoded by SEA486_RS10905 or SEA486_RS03095.
- 2,3-Cyclic AMP + Water -> 3-AMP(2-) + proton in the cytosol. 2,3-Cyclic AMP 3-nucleotidohydrolase (EC 3.1.4.16), encoded by SEA486_RS03095 or SEA486_RS10905.
- 2,3-Cyclic GMP + Water -> 3-GMP + proton in the cytosol. 2,3-Cyclic GMP 3-nucleotidohydrolase (EC 3.1.4.16), encoded by SEA486_RS10905 or SEA486_RS03095.
- AMP + ATP <-> 2 ADP in the cytosol. Adenylate Kinase (EC 2.7.4.3), encoded by 904143.3.1597_17.peg.
- AMP + triphosphate(5-) <-> ADP + Diphosphate in the cytosol. adenylate kinase (Inorganic triphosphate) (EC 2.7.4.3), encoded by SEA486_RS08410.
- AMP + GTP <-> ADP + GDP in the cytosol. Adentylate Kinase (GTP) (EC 2.7.4.10, 2.7.4.4), encoded by 904143.3.1597_17.peg.
- ATP -> 3,5-cyclic AMP(1-) + Diphosphate in the cytosol. Adenylate Cyclase (EC 4.6.1.1), encoded by SEA486_RS02995 or SEA486_RS02995.
- ADPribose + Water -> AMP + 2 proton + alpha-D-Ribose 5-phosphate in the cytosol. ADPribose Diphosphatase (EC 3.6.1.13), encoded by SEA486_RS05205.
- Water + adenosine 3,5-bismonophosphate(4-) -> AMP + hydrogenphosphate in the cytosol. 3, 5-Bisphosphate Nucleotidase (EC 3.1.3.7, 3.1.3.97), no gene assigned.
- ATP + Cytidine -> ADP + CMP + proton in the cytosol. ATPcytidine 5-Phosphotransferase (EC 2.7.1.213, 2.7.1.48), encoded by SEA486_RS05735.
- Cytidine + GTP -> CMP + GDP + proton in the cytosol. cytidine kinase (GTP) (EC 2.7.1.213, 2.7.1.48), encoded by SEA486_RS05735.
- ATP + CMP <-> ADP + CDP in the cytosol. Cytidylate Kinase (CMP) (EC 2.7.4.14, 2.7.4.25), encoded by SEA486_RS05125.
- AMP + CTP <-> ADP + CDP in the cytosol. adenylate kinase (CTP), encoded by 904143.3.1597_17.peg.
- ATP + CDP <-> ADP + CTP in the cytosol. Nucleoside-Diphosphate Kinase (ATP:CDP) (EC 2.7.4.6), encoded by SEA486_RS05085.
- CTP + Reduced thioredoxin -> dCTP + Water + Oxidized thioredoxin in the cytosol. ribonucleoside-triphosphate reductase (CTP) (EC 1.17.4.2), encoded by SEA486_RS10490.
- AMP + dCTP <-> ADP + dCDP in the cytosol. adenylate kinase (dCTP), encoded by 904143.3.1597_17.peg.
- ATP + dCMP <-> ADP + dCDP in the cytosol. Cytidylate Kinase (dCMP) (EC 2.7.4.13, 2.7.4.14, 2.7.4.25), encoded by SEA486_RS05125.
- ATP + dCDP <-> ADP + dCTP in the cytosol. Nucleoside-Diphosphate Kinase (ATP:dCDP) (EC 2.7.4.6), encoded by SEA486_RS05085.
- CDP + Reduced thioredoxin -> dCDP + Water + Oxidized thioredoxin in the cytosol. Ribonucleoside-Diphosphate Reductase (CDP) (EC 1.17.4.1), encoded by SEA486_RS01875 and SEA486_RS01880 and SEA486_RS01885.
- ATP + Deoxyuridine -> ADP + dUMP + proton in the cytosol. Deoxyuridine Kinase (ATP:Deoxyuridine) (EC 2.7.1.145, 2.7.1.21), encoded by SEA486_RS07885.
- dUMP + 5,10-Methylenetetrahydrofolate -> 7,8-Dihydrofolate + dTMP in the cytosol. Thymidylate Synthase (EC 2.1.1.45), encoded by 904143.3.948_20.peg.
- ATP + dTMP -> ADP + dTDP in the cytosol. DTMP Kinase (EC 2.7.4.12, 2.7.4.13, 2.7.4.9), encoded by SEA486_RS00555.
- AMP + dTTP <-> ADP + dTDP in the cytosol. adenylate kinase (dTTP), encoded by 904143.3.1597_17.peg.
- ATP + dTDP <-> ADP + dTTP in the cytosol. Nucleoside-Diphosphate Kinase (ATP:dTDP) (EC 2.7.4.6), encoded by SEA486_RS05085.
- Deoxyuridine + hydrogenphosphate <-> 2-Deoxy-D-ribose 1-phosphate + uracil in the cytosol. Deoxyuridine Phosphorylase (EC 2.4.2.1, 2.4.2.2, 2.4.2.3, 2.4.2.4), encoded by SEA486_RS07985 or SEA486_RS07975.
- Water + Inosine -> Hypoxanthine + D-ribose in the cytosol. Inosine hydrolase (EC 3.2.2.8), encoded by SEA486_RS03220.
- ATP + GDP <-> ADP + GTP in the cytosol. Nucleoside-Diphosphate Kinase (ATP:GDP) (EC 2.7.4.6), encoded by SEA486_RS05085.
- ATP + UDP <-> ADP + UTP in the cytosol. Nucleoside-Diphosphate Kinase (ATP:UDP) (EC 2.7.4.6), encoded by 904143.3.980_16.peg.
- ATP + Ammonium + UTP -> ADP + CTP + 2 proton + hydrogenphosphate in the cytosol. CTP Synthase (NH3) (EC 6.3.4.2), encoded by SEA486_RS07925.
- Cytidine + UTP -> CMP + proton + UDP in the cytosol. UTPcytidine 5-phosphotransferase (EC 2.7.1.48), encoded by SEA486_RS05735.
- Reduced thioredoxin + UTP -> dUTP + Water + Oxidized thioredoxin in the cytosol. ribonucleoside-triphosphate reductase (UTP) (EC 1.17.4.2), encoded by SEA486_RS10490.
- AMP + dUTP <-> ADP + dUDP in the cytosol. adenylate kinase (dUTP), encoded by 904143.3.1597_17.peg.
- ATP + dUDP <-> ADP + dUTP in the cytosol. Nucleoside-Diphosphate Kinase (ATP:dUDP) (EC 2.7.4.6), encoded by SEA486_RS05085.
- AMP + UTP <-> ADP + UDP in the cytosol. Uridine triphosphate:AMP phosphotransferase (EC 2.7.4.10), encoded by 904143.3.1597_17.peg.
- AMP + Water -> Adenosine + hydrogenphosphate in the cytosol. 5-Nucleotidase (AMP) (EC 3.1.3.5), encoded by SEA486_RS00990.
- Adenosine + hydrogenphosphate <-> Adenine + alpha-D-Ribose 1-phosphate in the cytosol. Purine-Nucleoside Phosphorylase (Adenosine) (EC 2.4.2.1), encoded by SEA486_RS07985.
- hydrogenphosphate + xanthosine <-> alpha-D-Ribose 1-phosphate + Xanthine in the cytosol. Purine-Nucleoside Phosphorylase (Xanthosine) (EC 2.4.2.-, 2.4.2.1), encoded by SEA486_RS07985.
- ADP + Reduced thioredoxin -> dADP + Water + Oxidized thioredoxin in the cytosol. Ribonucleoside-Diphosphate Reductase (ADP) (EC 1.17.4.1), encoded by SEA486_RS01875 and SEA486_RS01880 and SEA486_RS01885.
- AMP + dATP <-> ADP + dADP in the cytosol. adenylate kinase (dATP), encoded by 904143.3.1597_17.peg.
- dATP + GMP <-> dADP + GDP in the cytosol. guanylate kinase (GMPdATP) (EC 2.7.4.8), encoded by SEA486_RS03845.
- ATP + dADP <-> ADP + dATP in the cytosol. Nucleoside-Diphosphate Kinase (ATP:dADP) (EC 2.7.4.6), encoded by SEA486_RS05085.
- ATP + dAMP(2-) <-> ADP + dADP in the cytosol. ATP:AMP Phosphotransferase Ec:2.7.4.11, encoded by SEA486_RS08410.
- GDP + Reduced thioredoxin -> dGDP + Water + Oxidized thioredoxin in the cytosol. Ribonucleoside-Diphosphate Reductase (GDP) (EC 1.17.4.1), encoded by SEA486_RS01875 and SEA486_RS01880 and SEA486_RS01885.
- AMP + dGTP <-> ADP + dGDP in the cytosol. adenylate kinase (dGTP), encoded by 904143.3.1597_17.peg.
- ATP + dGMP <-> ADP + dGDP in the cytosol. Deoxyguanylate Kinase (dGMP:ATP) (EC 2.7.4.12, 2.7.4.13, 2.7.4.8), encoded by SEA486_RS03845.
- ATP + dGDP <-> ADP + dGTP in the cytosol. Nucleoside-Diphosphate Kinase (ATP:dGDP) (EC 2.7.4.6), encoded by SEA486_RS05085.
- Reduced thioredoxin + UDP -> dUDP + Water + Oxidized thioredoxin in the cytosol. Ribonucleoside-Diphosphate Reductase (UDP) (EC 1.17.4.1), encoded by SEA486_RS01875 and SEA486_RS01880 and SEA486_RS01885.
- ATP + Reduced thioredoxin -> dATP + Water + Oxidized thioredoxin in the cytosol. ribonucleoside-triphosphate reductase (ATP) (EC 1.17.4.2), encoded by SEA486_RS10490.
- GTP + Reduced thioredoxin -> dGTP + Water + Oxidized thioredoxin in the cytosol. ribonucleoside-triphosphate reductase (GTP) (EC 1.17.4.2), encoded by SEA486_RS10490.
- ATP + proton + sulfate -> 5-adenylyl sulfate(2-) + Diphosphate in the cytosol. Sulfate Adenylyltransferase (EC 2.7.7.4), encoded by 904143.3.1886_4.peg or 904143.3.1888_11.peg.
- 5-adenylyl sulfate(2-) + ATP -> ADP + proton + Phosphoadenosine phosphosulfate in the cytosol. Adenylyl-Sulfate Kinase (EC 2.7.1.25), encoded by 904143.3.2015.peg.
- ATP + Thymidine -> ADP + dTMP + proton in the cytosol. Thymidine Kinase (ATP:Thymidine) (EC 2.7.1.145, 2.7.1.21), encoded by SEA486_RS07885.
- ATP + UMP -> ADP + UDP in the cytosol. uridylate kinase (UMP) (EC 2.7.4.22), encoded by 904143.3.782_15.peg.
- L-aspartate + GTP + IMP -> N6-(1,2-Dicarboxyethyl)-AMP + GDP + 2 proton + hydrogenphosphate in the cytosol. Adenylosuccinate Synthase (EC 6.3.4.4), encoded by 904143.3.2186.peg.
- Cytidine + ITP(3-) -> CMP + proton + IDP(3-) in the cytosol. ITPcytidine 5-phosphotransferase (EC 2.7.4.14), encoded by SEA486_RS05125.
- ATP + IDP(3-) <-> ADP + ITP(3-) in the cytosol. Nucleoside-Diphosphate Kinase (ATP:IDP) (EC 2.7.4.6), encoded by SEA486_RS05085.
- ATP + 2-deoxyadenosine -> ADP + dAMP(2-) + proton in the cytosol. Deoxyadenosine Kinase (EC 2.7.1.145, 2.7.1.74, 2.7.1.76), encoded by (SEA486_RS01015 or SEA486_RS01010) and (SEA486_RS01015 or SEA486_RS01010).
- dAMP(2-) + Water -> 2-deoxyadenosine + hydrogenphosphate in the cytosol. 5-Nucleotidase (dAMP) (EC 3.1.3.5, 3.1.3.89), encoded by SEA486_RS00990.
- ATP + GMP <-> ADP + GDP in the cytosol. Guanylate Kinase (GMP:ATP) (EC 2.7.4.8), encoded by SEA486_RS03845.
- GMP + 2 proton + Nicotinamide adenine dinucleotide phosphate - reduced -> IMP + Nicotinamide adenine dinucleotide phosphate + Ammonium in the cytosol. GMP Reductase (EC 1.7.1.7), encoded by 904143.3.858.peg.
- Water + IMP + Nicotinamide adenine dinucleotide -> proton + Nicotinamide adenine dinucleotide - reduced + Xanthosine 5-phosphate in the cytosol. IMP Dehydrogenase (EC 1.1.1.205), encoded by 904143.3.77_19.peg.
- ATP + L-glutamine + Water + Xanthosine 5-phosphate -> AMP + L-glutamate + GMP + 2 proton + Diphosphate in the cytosol. GMP Synthase (EC 6.3.5.2), encoded by 904143.3.76_17.peg.
- GMP + Water -> Guanosine + hydrogenphosphate in the cytosol. 5-Nucleotidase (GMP) (EC 3.1.3.5), encoded by SEA486_RS00990.
- Guanosine + Water -> Guanine + D-ribose in the cytosol. Guanosine ribohydrolase (EC 3.2.2.1), encoded by SEA486_RS03220.
- Water + Xanthosine 5-phosphate -> hydrogenphosphate + xanthosine in the cytosol. 5-Nucleotidase (XMP) (EC 3.1.3.5), encoded by SEA486_RS00990.
- Water + xanthosine -> D-ribose + Xanthine in the cytosol. Xanthosine hydrolase (EC 3.2.2.8), encoded by SEA486_RS03220.
- dGMP + Water -> Deoxyguanosine + hydrogenphosphate in the cytosol. 5-Nucleotidase (dGMP) (EC 3.1.3.5, 3.1.3.89), encoded by SEA486_RS00990.
- ATP + Deoxyguanosine -> ADP + dGMP + proton in the cytosol. ATP:Deoxyguanosine 5-Phosphotransferase (EC 2.7.1.113), encoded by (SEA486_RS01015 or SEA486_RS01010) and (SEA486_RS01010 or SEA486_RS01015).

Genes: SEA486_RS10905, SEA486_RS03095, 904143.3.1597_17.peg, SEA486_RS08410, SEA486_RS02995, SEA486_RS05205, 904143.3.2015.peg, 904143.3.2186.peg, SEA486_RS07925, SEA486_RS05735, SEA486_RS05125, SEA486_RS01015, SEA486_RS01010, SEA486_RS03845, SEA486_RS00555, SEA486_RS07885, SEA486_RS07985, SEA486_RS07975, 904143.3.858.peg, 904143.3.76_17.peg, SEA486_RS03220, 904143.3.77_19.peg, SEA486_RS05085, 904143.3.980_16.peg, SEA486_RS00990, SEA486_RS01875, SEA486_RS01880, SEA486_RS01885, SEA486_RS10490, 904143.3.1886_4.peg, 904143.3.1888_11.peg, 904143.3.948_20.peg, 904143.3.782_15.peg